Metabolic pathways - Anarhichas minor (spotted wolffish) (part 6 of 7)
KEGG pathway amir01100
Organism: Anarhichas minor (spotted wolffish) (Eukaryotes > Animals > Fishes > other Teleostei)
Derived from the reference map by orthology, which does not show that the pathway is active here.
Only part of this genome's gene assignments is listed here.

[Further reactions]
* Tyramine <=> 4-Hydroxyphenylacetaldehyde. Tyramine + H2O + Oxygen <=> 4-Hydroxyphenylacetaldehyde + Ammonia + Hydrogen peroxide (R02382, EC 1.4.3.21, 1.4.3.4). Catalysed by monoamine oxidase: maoa; primary-amine oxidase: aoc2.
* Very-long-chain acyl-CoA <=> Very-long-chain trans-2,3-dehydroacyl-CoA. Very-long-chain acyl-CoA + NADP+ <=> Very-long-chain trans-2,3-dehydroacyl-CoA + NADPH + H+ (R10828, EC 1.3.1.93). Catalysed by very-long-chain enoyl-CoA reductase: tecra (142944751), tecrb (142948412).
* 1,3-Diaminopropane <=> 3-Aminopropanal. 1,3-Diaminopropane + Oxygen + H2O <=> 3-Aminopropanal + Ammonia + Hydrogen peroxide (R03139, EC 1.4.3.21). Catalysed by primary-amine oxidase: aoc2.
* (S)-4-Hydroxymandelonitrile <=> Dhurrin. Dhurrin + H2O <=> (S)-4-Hydroxymandelonitrile + beta-D-Glucose (R10035, EC 3.2.1.21). Catalysed by beta-glucosidase: gba3.
* Sphinganine <=> Sphinganine 1-phosphate. ATP + Sphinganine <=> ADP + Sphinganine 1-phosphate (R02976, EC 2.7.1.91). Catalysed by sphingosine kinase: sphk1.
* Sphinganine 1-phosphate <=> Ethanolamine phosphate. Sphinganine 1-phosphate <=> Ethanolamine phosphate + Hexadecanal (R02464, EC 4.1.2.27). Catalysed by sphinganine-1-phosphate aldolase: sgpl1.
* Sphinganine <=> Dihydroceramide. Dihydroceramide + H2O <=> Fatty acid + Sphinganine (R06518, EC 3.5.1.23). Catalysed by dihydroceramidase: acer3 (142959803); acid ceramidase: asah1b.
* Sphinganine <=> Sphinganine 1-phosphate. Sphinganine 1-phosphate + H2O <=> Sphinganine + Orthophosphate (R06520, EC 3.1.3.4). Catalysed by phospholipid phosphatase: ppap2d, plpp3, plpp2b, plpp1a, 142956562, 142957378.
* Phytosphingosine <=> Phytoceramide. Phytoceramide + H2O <=> Fatty acid + Phytosphingosine (R06528, EC 3.5.1.23). Catalysed by acid ceramidase: asah1b.
* N-Acylsphingosine <=> Sphingosine. Acyl-CoA + Sphingosine <=> CoA + N-Acylsphingosine (R01496, EC 2.3.1.299). Catalysed by sphingoid base N-stearoyltransferase: cers1.
* Sphingosine <=> Sphingosine 1-phosphate. Sphingosine 1-phosphate + H2O <=> Sphingosine + Orthophosphate (R06521, EC 3.1.3.4). Catalysed by phospholipid phosphatase: ppap2d, plpp3, plpp2b, plpp1a, 142956562, 142957378.
* Sphingosine <=> Psychosine. Psychosine + H2O <=> D-Galactose + Sphingosine (R13179, EC 3.2.1.46). Catalysed by galactosylceramidase: galcb (142966300).
* N-Acylsphingosine <=> Glucosylceramide. Glucosylceramide + H2O <=> D-Glucose + N-Acylsphingosine (R01498, EC 3.2.1.45). Catalysed by glucosylceramidase: gba1 (142969148); non-lysosomal glucosylceramidase: gba2 (142950907).
* N-Acylsphingosine <=> Sphingomyelin. Sphingomyelin + H2O <=> N-Acylsphingosine + Choline phosphate (R02541, EC 3.1.4.12). Catalysed by sphingomyelin phosphodiesterase: smpd1 (142960468); sphingomyelin phosphodiesterase 3: smpd3 (142971822); sphingomyelin phosphodiesterase 4: smpd4 (142941551).
* N-Acylsphingosine <=> Galactosylceramide. Galactosylceramide + H2O <=> D-Galactose + N-Acylsphingosine (R03617, EC 3.2.1.46). Catalysed by galactosylceramidase: galcb.
* Galactosylceramide <=> GM4. Galactosylceramide + N-Acetylneuraminate <=> GM4 + H2O (R04018, EC 3.2.1.18). Catalysed by sialidase-2/3/4: 142960361.
* Galactosylceramide <=> Sulfatide. Sulfatide + H2O <=> Galactosylceramide + Sulfate (R04856, EC 3.1.6.8). Catalysed by arylsulfatase A: arsa (142947408).
* N-Acylsphingosine <=> Ceramide 1-phosphate. Ceramide 1-phosphate + H2O <=> N-Acylsphingosine + Orthophosphate (R06522, EC 3.1.3.4). Catalysed by phospholipid phosphatase: ppap2d, plpp3, plpp2b, plpp1a, 142956562, 142957378.
* N-Acylsphingosine <=> Sphingomyelin. N-Acylsphingosine + Phosphatidylcholine <=> Sphingomyelin + 1,2-Diacyl-sn-glycerol (R08969, EC 2.7.8.27). Catalysed by sphingomyelin synthase / ceramide phosphoethanolamine synthase / phosphatidylethanolamine phospholipase C: 142931704, sgms2b (142943489), sgms2a (142950096).
* (GlcNAc)2 (Man)5 (Asn)1 <=> (GlcNAc)3 (Man)5 (Asn)1. UDP-N-acetyl-D-glucosamine + G00012 <=> UDP + G00013 (R05983, EC 2.4.1.101). Catalysed by alpha-1,3-mannosyl-glycoprotein beta-1,2-N-acetylglucosaminyltransferase: mgat1a (142965729).
* (GalNAc)2 (GlcA)1 (S)2 <=> DWA-2. G12336 + H2O <=> DWA-2 + N-Acetylgalactosamine 4-sulfate (R07825, EC 3.2.1.35). Catalysed by hyaluronoglucosaminidase: hyal4, 142948133, hyal2b.
* Dopamine <=> 3,4-Dihydroxyphenylacetaldehyde. Dopamine + H2O + Oxygen <=> 3,4-Dihydroxyphenylacetaldehyde + Ammonia + Hydrogen peroxide (R04300, EC 1.4.3.21, 1.4.3.4). Catalysed by monoamine oxidase: maoa; primary-amine oxidase: aoc2.
* Dopamine <=> 3-Methoxytyramine. S-Adenosyl-L-methionine + Dopamine <=> S-Adenosyl-L-homocysteine + 3-Methoxytyramine (R04301, EC 2.1.1.6). Catalysed by catechol O-methyltransferase: comtb (142954905), tomt (142959040), 142964706.
* 3-Methoxytyramine <=> 3-Methoxy-4-hydroxyphenylacetaldehyde. 3-Methoxytyramine + H2O + Oxygen <=> 3-Methoxy-4-hydroxyphenylacetaldehyde + Hydrogen peroxide + Ammonia (R04890, EC 1.4.3.4). Catalysed by monoamine oxidase: maoa.
* 3-Methoxy-4-hydroxyphenylacetaldehyde <=> Homovanillate. 3-Methoxy-4-hydroxyphenylacetaldehyde + NAD+ + H2O <=> Homovanillate + NADH + H+ (R04888, EC 1.2.1.5). Catalysed by aldehyde dehydrogenase (NAD(P)+): aldh3b4.
* Homovanillate <=> 3,4-Dihydroxyphenylacetate. S-Adenosyl-L-methionine + 3,4-Dihydroxyphenylacetate <=> S-Adenosyl-L-homocysteine + Homovanillate (R03304, EC 2.1.1.6). Catalysed by catechol O-methyltransferase: comtb, tomt, 142964706.
* 3-Methoxy-4-hydroxyphenylacetaldehyde <=> Homovanillate. 3-Methoxy-4-hydroxyphenylacetaldehyde + NADP+ + H2O <=> Homovanillate + NADPH + H+ (R04889, EC 1.2.1.5). Catalysed by aldehyde dehydrogenase (NAD(P)+): aldh3b4.
* gamma-L-Glutamyl-L-cysteine <=> 5-Oxoproline + L-Cysteine (R02743, EC 4.3.2.9). Catalysed by gamma-glutamylcyclotransferase: ggctb (142955218).
* 5-Oxoproline <=> L-Glutamate. ATP + 5-Oxoproline + 2 H2O <=> ADP + Orthophosphate + L-Glutamate (R00251, EC 3.5.2.9). Catalysed by 5-oxoprolinase (ATP-hydrolysing): oplah (142937624).
* Propanoate <=> Propanoyl-CoA. ATP + Propanoate + CoA <=> AMP + Diphosphate + Propanoyl-CoA (R00925, EC 6.2.1.1, 6.2.1.17). Catalysed by acetyl-CoA synthetase: acss1, acss2; propionyl-CoA synthetase: acss3 (142971227).
* D-Tagatose 6-phosphate <=> D-Tagatose 1,6-bisphosphate. D-Tagatose 6-phosphate + ATP <=> D-Tagatose 1,6-bisphosphate + ADP (R03236, EC 2.7.1.11). Catalysed by 6-phosphofructokinase 1: pfkma, 142956442, pfkla, pfkmb, pfkpa.
* D-Tagatose 6-phosphate <=> D-Tagatose 1,6-bisphosphate. CTP + D-Tagatose 6-phosphate <=> CDP + D-Tagatose 1,6-bisphosphate (R03237, EC 2.7.1.11). Catalysed by 6-phosphofructokinase 1: pfkma, 142956442, pfkla, pfkmb, pfkpa.
* D-Tagatose 6-phosphate <=> D-Tagatose 1,6-bisphosphate. UTP + D-Tagatose 6-phosphate <=> UDP + D-Tagatose 1,6-bisphosphate (R03238, EC 2.7.1.11). Catalysed by 6-phosphofructokinase 1: pfkma, 142956442, pfkla, pfkmb, pfkpa.
* D-Tagatose 6-phosphate <=> D-Tagatose 1,6-bisphosphate. ITP + D-Tagatose 6-phosphate <=> IDP + D-Tagatose 1,6-bisphosphate (R03239, EC 2.7.1.11). Catalysed by 6-phosphofructokinase 1: pfkma, 142956442, pfkla, pfkmb, pfkpa.
* myo-Inositol 4-phosphate <=> myo-Inositol. myo-Inositol 4-phosphate + H2O <=> myo-Inositol + Orthophosphate (R01186, EC 3.1.3.25). Catalysed by myo-inositol-1(or 4)-monophosphatase: impa1.
* D-myo-Inositol 1,4,5-trisphosphate <=> 1D-myo-Inositol 1,3,4,5-tetrakisphosphate. 1D-myo-Inositol 1,3,4,5-tetrakisphosphate + H2O <=> D-myo-Inositol 1,4,5-trisphosphate + Orthophosphate (R03434, EC 3.1.3.62). Catalysed by multiple inositol-polyphosphate phosphatase / 2,3-bisphosphoglycerate 3-phosphatase: 142931803.
* 4-Aminobutyraldehyde <=> 4-Aminobutanoate. 4-Aminobutyraldehyde + NADP+ + H2O <=> 4-Aminobutanoate + NADPH + H+ (R01986, EC 1.2.1.3). Catalysed by aldehyde dehydrogenase family 9 member A1: aldh9a1b, aldh9a1a.1.
* 4-Aminobutyraldehyde <=> 4-Aminobutanoate. 4-Aminobutyraldehyde + NAD+ + H2O <=> 4-Aminobutanoate + NADH + H+ (R02549, EC 1.2.1.3). Catalysed by aldehyde dehydrogenase family 9 member A1: aldh9a1b, aldh9a1a.1.
* N-Methylputrescine <=> 1-Methylpyrrolinium. N-Methylputrescine + Oxygen + H+ <=> 1-Methylpyrrolinium + Hydrogen peroxide + Ammonia (R04027, EC 1.4.3.21). Catalysed by primary-amine oxidase: aoc2.
* Putrescine <=> N-Acetylputrescine. Acetyl-CoA + Putrescine <=> CoA + N-Acetylputrescine (R01154, EC 2.3.1.57). Catalysed by diamine N-acetyltransferase: 142950971.
* L-Noradrenaline <=> 3,4-Dihydroxymandelaldehyde. L-Noradrenaline + H2O + Oxygen <=> 3,4-Dihydroxymandelaldehyde + Ammonia + Hydrogen peroxide (R02532, EC 1.4.3.4). Catalysed by monoamine oxidase: maoa.
* 3,4-Dihydroxymandelaldehyde <=> L-Adrenaline. L-Adrenaline + H2O + Oxygen <=> 3,4-Dihydroxymandelaldehyde + Methylamine + Hydrogen peroxide (R02919, EC 1.4.3.4). Catalysed by monoamine oxidase: maoa.
* L-Adrenaline <=> L-Metanephrine. S-Adenosyl-L-methionine + L-Adrenaline <=> S-Adenosyl-L-homocysteine + L-Metanephrine (R02920, EC 2.1.1.6). Catalysed by catechol O-methyltransferase: comtb, tomt, 142964706.
* L-Metanephrine <=> 3-Methoxy-4-hydroxyphenylglycolaldehyde. L-Metanephrine + H2O + Oxygen <=> 3-Methoxy-4-hydroxyphenylglycolaldehyde + Hydrogen peroxide + Methylamine (R04894, EC 1.4.3.4). Catalysed by monoamine oxidase: maoa.
* 3-Methoxy-4-hydroxyphenylglycolaldehyde <=> 3-Methoxy-4-hydroxymandelate. 3-Methoxy-4-hydroxyphenylglycolaldehyde + NAD+ + H2O <=> 3-Methoxy-4-hydroxymandelate + NADH + H+ (R04891, EC 1.2.1.5). Catalysed by aldehyde dehydrogenase (NAD(P)+): aldh3b4.
* 3-Methoxy-4-hydroxyphenylglycolaldehyde <=> 3-Methoxy-4-hydroxymandelate. 3-Methoxy-4-hydroxyphenylglycolaldehyde + NADP+ + H2O <=> 3-Methoxy-4-hydroxymandelate + NADPH + H+ (R04892, EC 1.2.1.5). Catalysed by aldehyde dehydrogenase (NAD(P)+): aldh3b4.
* 3,4-Dihydroxyphenylethyleneglycol <=> 3-Methoxy-4-hydroxyphenylethyleneglycol. S-Adenosyl-L-methionine + 3,4-Dihydroxyphenylethyleneglycol <=> S-Adenosyl-L-homocysteine + 3-Methoxy-4-hydroxyphenylethyleneglycol (R04881, EC 2.1.1.6). Catalysed by catechol O-methyltransferase: comtb, tomt, 142964706.
* 3,4-Dihydroxymandelaldehyde <=> 3,4-Dihydroxymandelate. 3,4-Dihydroxymandelaldehyde + NAD+ + H2O <=> 3,4-Dihydroxymandelate + NADH + H+ (R04882, EC 1.2.1.5). Catalysed by aldehyde dehydrogenase (NAD(P)+): aldh3b4.
* 3,4-Dihydroxymandelate <=> 3-Methoxy-4-hydroxymandelate. S-Adenosyl-L-methionine + 3,4-Dihydroxymandelate <=> S-Adenosyl-L-homocysteine + 3-Methoxy-4-hydroxymandelate (R04887, EC 2.1.1.6). Catalysed by catechol O-methyltransferase: comtb, tomt, 142964706.
* 3,4-Dihydroxymandelaldehyde <=> 3,4-Dihydroxymandelate. 3,4-Dihydroxymandelaldehyde + NADP+ + H2O <=> 3,4-Dihydroxymandelate + NADPH + H+ (R04883, EC 1.2.1.5). Catalysed by aldehyde dehydrogenase (NAD(P)+): aldh3b4.
* L-Noradrenaline <=> L-Normetanephrine. S-Adenosyl-L-methionine + L-Noradrenaline <=> S-Adenosyl-L-homocysteine + L-Normetanephrine (R02534, EC 2.1.1.6). Catalysed by catechol O-methyltransferase: comtb, tomt, 142964706.
* L-Normetanephrine <=> 3-Methoxy-4-hydroxyphenylglycolaldehyde. L-Normetanephrine + H2O + Oxygen <=> 3-Methoxy-4-hydroxyphenylglycolaldehyde + Ammonia + Hydrogen peroxide (R04893, EC 1.4.3.4). Catalysed by monoamine oxidase: maoa.
* 3'-Phosphoadenylyl sulfate <=> Adenylyl sulfate. 3'-Phosphoadenylyl sulfate + H2O <=> Adenylyl sulfate + Orthophosphate (R00508, EC 3.1.3.7). Catalysed by Golgi-resident PAP phosphatase: bpnt2 (142935259).
* D-Galactose <=> Galactitol. D-Galactose + NADH + H+ <=> Galactitol + NAD+ (R01093, EC 1.1.1.21). Catalysed by aldehyde reductase: 142970887.
* D-Galactose <=> Galactitol. D-Galactose + NADPH + H+ <=> Galactitol + NADP+ (R01095, EC 1.1.1.21). Catalysed by aldehyde reductase: 142970887.
* UDP-alpha-D-galactose <=> Lactose. UDP-alpha-D-galactose + D-Glucose <=> UDP + Lactose (R00503, EC 2.4.1.22). Catalysed by beta-1,4-galactosyltransferase 1: b4galt1l; beta-1,4-galactosyltransferase 2: b4galt2.
* Lactose <=> alpha-D-Glucose + D-Galactose. Lactose + H2O <=> alpha-D-Glucose + D-Galactose (R01678, EC 3.2.1.108, 3.2.1.23). Catalysed by lactase-phlorizin hydrolase: 142962256; beta-galactosidase: glb1, 142949572.
* Raffinose <=> Sucrose. Raffinose + H2O <=> D-Galactose + Sucrose (R01103, EC 3.2.1.22). Catalysed by alpha-galactosidase: gla (142962447).
* Melibiose <=> D-Glucose. Melibiose + H2O <=> D-Galactose + D-Glucose (R01101, EC 3.2.1.22). Catalysed by alpha-galactosidase: gla.
* D-Gal alpha 1->6D-Gal alpha 1->6D-Glucose <=> D-Galactose. D-Gal alpha 1->6D-Gal alpha 1->6D-Glucose + H2O <=> D-Galactose + Melibiose (R05549, EC 3.2.1.22). Catalysed by alpha-galactosidase: gla.
* Raffinose <=> Stachyose. Stachyose + H2O <=> Raffinose + D-Galactose (R03634, EC 3.2.1.22). Catalysed by alpha-galactosidase: gla.
* 1-Alkyl-2-acylglycerol <=> 1-Alkyl-2-acylglycerophosphoethanolamine. CDP-ethanolamine + 1-Alkyl-2-acylglycerol <=> CMP + 1-Alkyl-2-acylglycerophosphoethanolamine (R06364, EC 2.7.8.1). Catalysed by choline/ethanolamine phosphotransferase: cept1b.
* sn-Glycerol 3-phosphate <=> Glycerone phosphate. sn-Glycerol 3-phosphate + NAD+ <=> Glycerone phosphate + NADH + H+ (R00842, EC 1.1.1.8). Catalysed by glycerol-3-phosphate dehydrogenase (NAD+): gpd1c (142952927), gpd1l (142955068), 142955363, 142957962.
* sn-Glycerol 3-phosphate <=> Glycerone phosphate. sn-Glycerol 3-phosphate + FAD <=> Glycerone phosphate + FADH2 (R00848, EC 1.1.5.3). Catalysed by glycerol-3-phosphate dehydrogenase: gpd2 (142952754).
* Acylglycerone phosphate <=> O-Alkylglycerone phosphate. Acylglycerone phosphate + Long-chain alcohol <=> O-Alkylglycerone phosphate + Long-chain acid anion (R04311, EC 2.5.1.26). Catalysed by alkyldihydroxyacetonephosphate synthase: agps (142967817).
* 1-Alkyl-2-acetyl-sn-glycerol <=> 2-Acetyl-1-alkyl-sn-glycero-3-phosphocholine. CDP-choline + 1-Alkyl-2-acetyl-sn-glycerol <=> CMP + 2-Acetyl-1-alkyl-sn-glycero-3-phosphocholine (R04321, EC 2.7.8.2). Catalysed by choline/ethanolamine phosphotransferase: cept1b.
* 2-Acetyl-1-alkyl-sn-glycero-3-phosphocholine <=> 1-Organyl-2-lyso-sn-glycero-3-phosphocholine. Acetyl-CoA + 1-Organyl-2-lyso-sn-glycero-3-phosphocholine <=> CoA + 2-Acetyl-1-alkyl-sn-glycero-3-phosphocholine (R03437, EC 2.3.1.67). Catalysed by lysophospholipid acyltransferase: lpcat4 (142950824).
* 1-Organyl-2-lyso-sn-glycero-3-phosphocholine <=> 1-Radyl-2-acyl-sn-glycero-3-phosphocholine. 1-Radyl-2-acyl-sn-glycero-3-phosphocholine + H2O <=> 1-Organyl-2-lyso-sn-glycero-3-phosphocholine + Carboxylate (R07387, EC 3.1.1.4). Catalysed by cytosolic phospholipase A2: 142946782; calcium-independent phospholipase A2: pla2g6.
* 2-Acetyl-1-alkyl-sn-glycero-3-phosphocholine <=> 1-Organyl-2-lyso-sn-glycero-3-phosphocholine. 2-Acetyl-1-alkyl-sn-glycero-3-phosphocholine + H2O <=> 1-Organyl-2-lyso-sn-glycero-3-phosphocholine + Acetate (R04452, EC 3.1.1.47). Catalysed by platelet-activating factor acetylhydrolase IB subunit beta/gamma: pafah1b2 (142960120), pafah1b3 (142969366).
* 1,2-Diacyl-sn-glycerol <=> Phosphatidate. ATP + 1,2-Diacyl-sn-glycerol <=> ADP + Phosphatidate (R02240, EC 2.7.1.107). Catalysed by diacylglycerol kinase (ATP): dgkd (142932573), dgkb (142938007), dgke (142949484), 142950766, dgkaa (142956117), dgkh (142970056), dgkg (142970586).
* N-Acetyl-D-glucosamine 6-phosphate <=> D-Glucosamine 6-phosphate. N-Acetyl-D-glucosamine 6-phosphate + H2O <=> D-Glucosamine 6-phosphate + Acetate (R02059, EC 3.5.1.25). Catalysed by N-acetylglucosamine-6-phosphate deacetylase: amdhd2 (142943590).
* cis-4-Hydroxy-D-proline <=> 1-Pyrroline-4-hydroxy-2-carboxylate. cis-4-Hydroxy-D-proline + Oxygen <=> 1-Pyrroline-4-hydroxy-2-carboxylate + Hydrogen peroxide (R04221, EC 1.4.3.3). Catalysed by D-amino-acid oxidase: 142957601.
* Phytic acid <=> 1-Diphosinositol pentakisphosphate. ATP + Phytic acid <=> ADP + 1-Diphosinositol pentakisphosphate (R05799, EC 2.7.4.24). Catalysed by inositol-hexakisphosphate/diphosphoinositol-pentakisphosphate 1-kinase: ppip5k1a (142934291), ppip5k1b (142947739).
* 1-Diphosinositol pentakisphosphate <=> 1D-myo-Inositol 1,5-bis(diphosphate) 2,3,4,6-tetrakisphosphate. ATP + 1-Diphosinositol pentakisphosphate <=> ADP + 1D-myo-Inositol 1,5-bis(diphosphate) 2,3,4,6-tetrakisphosphate (R10548, EC 2.7.4.21). Catalysed by inositol-hexakisphosphate 5-kinase: 142970312.
* Phytic acid <=> 5-PP-InsP5. ATP + Phytic acid <=> ADP + 5-PP-InsP5 (R09087, EC 2.7.4.21). Catalysed by inositol-hexakisphosphate 5-kinase: 142970312.
* 5-PP-InsP5 <=> 1D-myo-Inositol 1,5-bis(diphosphate) 2,3,4,6-tetrakisphosphate. ATP + 5-PP-InsP5 <=> ADP + 1D-myo-Inositol 1,5-bis(diphosphate) 2,3,4,6-tetrakisphosphate (R08964, EC 2.7.4.24). Catalysed by inositol-hexakisphosphate/diphosphoinositol-pentakisphosphate 1-kinase: ppip5k1a, ppip5k1b.
* Calcidiol <=> Secalciferol. Calcidiol + 2 Reduced adrenal ferredoxin + 2 H+ + Oxygen <=> Secalciferol + 2 Oxidized adrenal ferredoxin + H2O (R09516, EC 1.14.15.16). Catalysed by vitamin D3 24-hydroxylase: cyp24a1 (142955470).
* Calcitriol <=> Calcitetrol. Calcitriol + 2 Reduced adrenal ferredoxin + 2 H+ + Oxygen <=> Calcitetrol + 2 Oxidized adrenal ferredoxin + H2O (R09515, EC 1.14.15.16). Catalysed by vitamin D3 24-hydroxylase: cyp24a1.
* 1-Acylglycerol <=> 1,2-Diacyl-sn-glycerol. Acyl-CoA + 1-Acylglycerol <=> CoA + 1,2-Diacyl-sn-glycerol (R03755, EC 2.3.1.22). Catalysed by 2-acylglycerol O-acyltransferase 2: mogat2 (142960458).
* 1-Acylglycerol <=> 1,2-Diacyl-sn-glycerol. 2,3-Dehydroacyl-CoA + 1-Acylglycerol <=> CoA + 1,2-Diacyl-sn-glycerol (R03756, EC 2.3.1.22). Catalysed by 2-acylglycerol O-acyltransferase 2: mogat2.
* Lactosylceramide <=> Globotriaosylceramide. H2O + Globotriaosylceramide <=> D-Galactose + Lactosylceramide (R05961, EC 3.2.1.22). Catalysed by alpha-galactosidase: gla.
* Monosialylgalactosylgloboside <=> V3(NeuAc)2-Gb5Cer. Monosialylgalactosylgloboside + CMP-N-acetylneuraminate <=> V3(NeuAc)2-Gb5Cer + CMP (R13175, EC 2.4.3.8). Catalysed by alpha-N-acetylneuraminate alpha-2,8-sialyltransferase (sialyltransferase 8A): st8sia1.
* GM3 <=> GM2. UDP-N-acetyl-D-galactosamine + GM3 <=> UDP + GM2 (R05939, EC 2.4.1.92). Catalysed by (N-Acetylneuraminyl)-galactosylglucosylceramide N-acetylgalactosaminyltransferase: b4galnt1b (142970298).
* GM2 <=> GM1. UDP-D-galactose + GM2 <=> UDP + GM1 (R05941, EC 2.4.1.62). Catalysed by ganglioside galactosyltransferase: b3galt4 (142959060).
* GD1a <=> GT1a. CMP-N-acetylneuraminate + GD1a <=> CMP + GT1a (R05943, EC 2.4.3.-). Catalysed by alpha-N-acetyl-neuraminate alpha-2,8-sialyltransferase (sialyltransferase 8E): st8sia5.
* GM2 <=> GM1. GM1 + H2O <=> GM2 + D-Galactose (R06010, EC 3.2.1.23). Catalysed by beta-galactosidase: glb1, 142949572.
* GD3 <=> GD2. UDP-N-acetyl-D-galactosamine + GD3 <=> UDP + GD2 (R05946, EC 2.4.1.92). Catalysed by (N-Acetylneuraminyl)-galactosylglucosylceramide N-acetylgalactosaminyltransferase: b4galnt1b.
* GD2 <=> GD1b. UDP-D-galactose + GD2 <=> UDP + GD1b (R05948, EC 2.4.1.62). Catalysed by ganglioside galactosyltransferase: b3galt4.
* GT1b <=> GQ1b. CMP-N-acetylneuraminate + GT1b <=> CMP + GQ1b (R05950, EC 2.4.99.-). Catalysed by alpha-N-acetyl-neuraminate alpha-2,8-sialyltransferase (sialyltransferase 8E): st8sia5.
* GT3 <=> GT2. UDP-N-acetyl-D-galactosamine + GT3 <=> UDP + GT2 (R05952, EC 2.4.1.92). Catalysed by (N-Acetylneuraminyl)-galactosylglucosylceramide N-acetylgalactosaminyltransferase: b4galnt1b.
* GT2 <=> GT1c. UDP-D-galactose + GT2 <=> UDP + GT1c (R05953, EC 2.4.1.62). Catalysed by ganglioside galactosyltransferase: b3galt4.
* Choline phosphate <=> Choline. Choline phosphate + H2O <=> Choline + Orthophosphate (R06871, EC 3.1.3.75). Catalysed by phosphoethanolamine/phosphocholine phosphatase: phospho1 (142936890).
* Phosphatidylethanolamine <=> Phosphatidate. Phosphatidylethanolamine + H2O <=> Ethanolamine + Phosphatidate (R02051, EC 3.1.4.4). Catalysed by phospholipase D1/2: pld1b, pld2, pld1a; phospholipase D3/4: pld3.
* Phosphatidylethanolamine <=> Phosphatidylserine. Phosphatidylethanolamine + L-Serine <=> Phosphatidylserine + Ethanolamine (R07376, EC 2.7.8.29). Catalysed by phosphatidylserine synthase 2: ptdss2 (142947700).
* CDP-diacylglycerol <=> Phosphatidylglycerophosphate. CDP-diacylglycerol + sn-Glycerol 3-phosphate <=> CMP + Phosphatidylglycerophosphate (R01801, EC 2.7.8.5). Catalysed by CDP-diacylglycerol---glycerol-3-phosphate 3-phosphatidyltransferase: pgs1 (142952025).
* D-Glucose 6-phosphate <=> D-Glucose. ATP + D-Glucose <=> ADP + D-Glucose 6-phosphate (R00299, EC 2.7.1.2). Catalysed by glucokinase: gck.
* D-Glucose 6-phosphate <=> D-Glucose. D-Glucose 6-phosphate + H2O <=> D-Glucose + Orthophosphate (R00303, EC 3.1.3.9). Catalysed by glucose-6-phosphatase: g6pc1a.2, g6pc3.
* D-Glucose 6-phosphate <=> 1D-myo-Inositol 3-phosphate (R07324, EC 5.5.1.4). Catalysed by myo-inositol-1-phosphate synthase: 142967977.
* D-Ornithine <=> 5-Amino-2-oxopentanoic acid. D-Ornithine + H2O + Oxygen <=> 5-Amino-2-oxopentanoic acid + Ammonia + Hydrogen peroxide (R02457, EC 1.4.3.3). Catalysed by D-amino-acid oxidase: 142957601.
* Lactosylceramide <=> Glucosylceramide. Lactosylceramide + H2O <=> Glucosylceramide + D-Galactose (R03355, EC 3.2.1.23). Catalysed by beta-galactosidase: glb1, 142949572.
* Lactosylceramide <=> GA2. UDP-N-acetyl-D-galactosamine + Lactosylceramide <=> UDP + GA2 (R05938, EC 2.4.1.92). Catalysed by (N-Acetylneuraminyl)-galactosylglucosylceramide N-acetylgalactosaminyltransferase: b4galnt1b.
* GA2 <=> Asialo-GM1. UDP-D-galactose + GA2 <=> UDP + Asialo-GM1 (R05956, EC 2.4.1.62). Catalysed by ganglioside galactosyltransferase: b3galt4.
* GM1b <=> GD1c. CMP-N-acetylneuraminate + GM1b <=> CMP + GD1c (R05958). Catalysed by alpha-N-acetyl-neuraminate alpha-2,8-sialyltransferase (sialyltransferase 8E): st8sia5.
* Lactosylceramide <=> Lactosylceramide sulfate. 3'-Phosphoadenylyl sulfate + Lactosylceramide <=> Adenosine 3',5'-bisphosphate + Lactosylceramide sulfate (R12960, EC 2.8.2.11). Catalysed by galactosylceramide sulfotransferase: gal3st1a.
* Lactosylceramide sulfate <=> Gangliotriaosylceramide-II3 sulfate. UDP-N-acetyl-D-galactosamine + Lactosylceramide sulfate <=> UDP + Gangliotriaosylceramide-II3 sulfate (R12962, EC 2.4.1.92). Catalysed by (N-Acetylneuraminyl)-galactosylglucosylceramide N-acetylgalactosaminyltransferase: b4galnt1b.
* Lactosylceramide <=> Lactosylceramide sulfate. Lactosylceramide sulfate + H2O <=> Lactosylceramide + Sulfate (R12961, EC 3.1.6.8). Catalysed by arylsulfatase A: arsa.
* Glutathione <=> Cys-Gly. Glutathione + H2O <=> Cys-Gly + L-Glutamate (R00494, EC 3.4.19.13). Catalysed by gamma-glutamyltranspeptidase / glutathione hydrolase: ggt7 (142959827); gamma-glutamyltranspeptidase / glutathione hydrolase / leukotriene-C4 hydrolase: ggt1a (142964255).
* Cys-Gly <=> Glycine + L-Cysteine. Cys-Gly + H2O <=> L-Cysteine + Glycine (R00899, EC 3.4.11.1). Catalysed by leucyl aminopeptidase: 142957412.
* Glutathione <=> (5-L-Glutamyl)-L-amino acid. Glutathione + L-Amino acid <=> Cys-Gly + (5-L-Glutamyl)-L-amino acid (R01262, EC 2.3.2.2). Catalysed by gamma-glutamyltranspeptidase / glutathione hydrolase: ggt7; gamma-glutamyltranspeptidase / glutathione hydrolase / leukotriene-C4 hydrolase: ggt1a.
* (5-L-Glutamyl)-L-amino acid <=> 5-Oxoproline. (5-L-Glutamyl)-L-amino acid <=> 5-Oxoproline + L-Amino acid (R03749, EC 4.3.2.9). Catalysed by gamma-glutamylcyclotransferase: ggctb.
* Glutathione <=> R-S-Glutathione. RX + Glutathione <=> Halide + R-S-Glutathione (R03522, EC 2.5.1.18). Catalysed by glutathione S-transferase kappa 1: 142969409; glutathione transferase: lancl1 (142952580).
* R-S-Glutathione <=> R-S-Cysteinylglycine. R-S-Glutathione + H2O <=> R-S-Cysteinylglycine + L-Glutamate (R03916, EC 2.3.2.2). Catalysed by gamma-glutamyltranspeptidase / glutathione hydrolase: ggt7; gamma-glutamyltranspeptidase / glutathione hydrolase / leukotriene-C4 hydrolase: ggt1a.
* R-S-Cysteinylglycine <=> S-Substituted L-cysteine. R-S-Cysteinylglycine + H2O <=> S-Substituted L-cysteine + Glycine (R04951, EC 3.4.11.1). Catalysed by leucyl aminopeptidase: 142957412.
* Glutathione disulfide <=> Glutathione. 2 Glutathione + NADP+ <=> Glutathione disulfide + NADPH + H+ (R00115, EC 1.8.1.7). Catalysed by glutathione reductase (NADPH): gsr (142962380).
* Glutathione <=> 5-Oxoproline + Cys-Gly. Glutathione <=> Cys-Gly + 5-Oxoproline (R11861, EC 4.3.2.7). Catalysed by glutathione-specific gamma-glutamylcyclotransferase: chac1 (142942487), chac2 (142951996).
* Glutathione disulfide <=> Glutathione. Hydrogen peroxide + 2 Glutathione <=> Glutathione disulfide + 2 H2O (R00274, EC 1.11.1.9). Catalysed by glutathione peroxidase: gpx7 (142939344), 142939347, gpx9 (142951964), gpx8 (142957613), gpx2 (142968291), gpx1b (142970274), gpx1a (142970439).
* Glutathione disulfide <=> Glutathione. Insulin + 2 Glutathione <=> Reduced insulin + Glutathione disulfide (R02824, EC 1.8.4.2). Catalysed by protein-disulfide reductase (glutathione): txndc12 (142956279).
* Glutathione disulfide <=> Glutathione. Protein dithiol + Glutathione disulfide <=> Protein disulfide + 2 Glutathione (R03915, EC 1.8.4.2). Catalysed by protein-disulfide reductase (glutathione): txndc12.
* Glutathione disulfide <=> Glutathione. 2 Glutathione + ROOH <=> Glutathione disulfide + H2O + ROH (R12578, EC 1.11.1.27). Catalysed by peroxiredoxin 6: prdx6, 142956116.
* Lc4Cer <=> 3'-isoLM1. CMP-N-acetylneuraminate + Lc4Cer <=> CMP + 3'-isoLM1 (R06153, EC 2.4.3.6). Catalysed by N-acetyllactosaminide alpha-2,3-sialyltransferase (sialyltransferase 6): 142956448.
* Paragloboside <=> nLc5Cer. UDP-N-acetyl-D-glucosamine + Paragloboside <=> UDP + nLc5Cer (R05975, EC 2.4.1.149). Catalysed by N-acetyllactosaminide beta-1,3-N-acetylglucosaminyltransferase: b3gnt2b (142964047).
* nLc5Cer <=> nLc6Cer. UDP-D-galactose + nLc5Cer <=> UDP + nLc6Cer (R06033, EC 2.4.1.-). Catalysed by beta-1,4-galactosyltransferase 1: b4galt1l; beta-1,4-galactosyltransferase 3: 142965605.
* IV2Fuc-nLc4Cer <=> III3,IV2Fuc-nLc4Cer. GDP-L-fucose + IV2Fuc-nLc4Cer <=> GDP + III3,IV2Fuc-nLc4Cer (R06095, EC 2.4.1.152). Catalysed by 4-galactosyl-N-acetylglucosaminide 3-alpha-L-fucosyltransferase: fut9a (142968356).
* Paragloboside <=> III3Fuc-nLc4Cer. GDP-L-fucose + Paragloboside <=> GDP + III3Fuc-nLc4Cer (R06025, EC 2.4.1.152). Catalysed by 4-galactosyl-N-acetylglucosaminide 3-alpha-L-fucosyltransferase: fut9a.
* Dolichyl diphosphate <=> Dolichyl phosphate. Dolichyl diphosphate + H2O <=> Dolichyl phosphate + Orthophosphate (R01004, EC 3.6.1.43). Catalysed by dolichyldiphosphatase: dolpp1 (142944881).
* Pyridoxal <=> Pyridoxal phosphate. Pyridoxal phosphate + H2O <=> Pyridoxal + Orthophosphate (R00173, EC 3.1.3.74). Catalysed by pyridoxal phosphatase: pdxp.
* L-Asparagine <=> L-Aspartate. L-Asparagine + H2O <=> L-Aspartate + Ammonia (R00485, EC 3.5.1.1). Catalysed by L-asparaginase / beta-aspartyl-peptidase: asrgl1 (142932749).
* L-Asparagine <=> L-Aspartate. ATP + L-Aspartate + L-Glutamine + H2O <=> AMP + Diphosphate + L-Asparagine + L-Glutamate (R00578, EC 6.3.5.4). Catalysed by asparagine synthase (glutamine-hydrolysing): asns (142965079).
* IDP <=> IMP. IDP + H2O <=> IMP + Orthophosphate (R00961, EC 3.6.1.6). Catalysed by ectonucleoside triphosphate diphosphohydrolase 4: entpd4.
* ITP <=> IDP. ATP + IDP <=> ADP + ITP (R00722, EC 2.7.4.6). Catalysed by nucleoside-diphosphate kinase: 142937884, nme2a.
* Ethanol <=> Acetaldehyde. Ethanol + NADP+ <=> Acetaldehyde + NADPH + H+ (R00746, EC 1.1.1.2). Catalysed by alcohol dehydrogenase (NADP+): akr1a1a, akr1a1b.
* P1,P4-Bis(5'-uridyl) tetraphosphate <=> UTP. P1,P4-Bis(5'-uridyl) tetraphosphate + H2O <=> UTP + UMP (R00969, EC 3.6.1.17). Catalysed by bis(5'-nucleosidyl)-tetraphosphatase: nudt2.
* ADP-ribose <=> D-Ribose 5-phosphate. ADP-ribose + H2O <=> AMP + D-Ribose 5-phosphate (R01054, EC 3.6.1.13). Catalysed by ADP-ribose diphosphatase / 8-oxo-dGDP phosphatase / ADP-D-ribose pyrophosphorylase: nudt5 (142931856).
* P1,P4-Bis(5'-guanosyl) tetraphosphate <=> GTP. P1,P4-Bis(5'-guanosyl) tetraphosphate + H2O <=> GTP + GMP (R01232, EC 3.6.1.17). Catalysed by bis(5'-nucleosidyl)-tetraphosphatase: nudt2.
* 2-Oxosuccinamate <=> Oxaloacetate. 2-Oxosuccinamate + H2O <=> Oxaloacetate + Ammonia (R00348, EC 3.5.1.3). Catalysed by omega-amidase: nit2.
* Acyl-[acyl-carrier protein] <=> trans-2,3-Dehydroacyl-[acyl-carrier protein]. Acyl-[acyl-carrier protein] + NADP+ <=> trans-2,3-Dehydroacyl-[acyl-carrier protein] + NADPH + H+ (R01404, EC 1.3.1.-). Catalysed by fatty acid synthase, animal type: fasn; mitochondrial enoyl-[acyl-carrier protein] reductase / trans-2-enoyl-CoA reductase: mecr.
* D-Xylose <=> Xylitol. Xylitol + NADP+ <=> D-Xylose + NADPH + H+ (R01431, EC 1.1.1.21). Catalysed by aldehyde reductase: 142970887.
* Deoxycytidine <=> dCMP. dCMP + H2O <=> Deoxycytidine + Orthophosphate (R01664, EC 3.1.3.5, 3.1.3.89). Catalysed by 5'-nucleotidase: 142942244, nt5c2a, nt5c2l1, nt5c2b, 142968299, nt5c1aa; 5'-deoxynucleotidase: hddc2.
* Pyridoxal <=> 4-Pyridoxate. Pyridoxal + Oxygen + H2O <=> 4-Pyridoxate + Hydrogen peroxide (R01709, EC 1.2.3.1). Catalysed by aldehyde oxidase: aox6.
* (R)-S-Lactoylglutathione <=> (R)-Lactate. (R)-S-Lactoylglutathione + H2O <=> Glutathione + (R)-Lactate (R01736, EC 3.1.2.6). Catalysed by hydroxyacylglutathione hydrolase: hagh (142944872).
* D-Sorbitol <=> alpha-D-Glucose. D-Sorbitol + NADP+ <=> alpha-D-Glucose + NADPH + H+ (R01787, EC 1.1.1.21). Catalysed by aldehyde reductase: 142970887.
* Imidazole-4-acetaldehyde <=> Imidazole-4-acetate. Imidazole-4-acetaldehyde + NAD+ + H2O <=> Imidazole-4-acetate + NADH + H+ (R04065, EC 1.2.1.3). Catalysed by aldehyde dehydrogenase family 9 member A1: aldh9a1b, aldh9a1a.1.
* N-Methylhistamine <=> Methylimidazole acetaldehyde. N-Methylhistamine + H2O + Oxygen <=> Methylimidazole acetaldehyde + Ammonia + Hydrogen peroxide (R04674, EC 1.4.3.4). Catalysed by monoamine oxidase: maoa.
* Methylimidazole acetaldehyde <=> Methylimidazoleacetic acid. Methylimidazole acetaldehyde + NAD+ + H2O <=> Methylimidazoleacetic acid + NADH + H+ (R04996, EC 1.2.1.5). Catalysed by aldehyde dehydrogenase (NAD(P)+): aldh3b4.
* Prostaglandin H2 <=> Prostaglandin G2. Prostaglandin H2 + Acceptor + H2O <=> Prostaglandin G2 + Reduced acceptor (R00073, EC 1.14.99.1). Catalysed by prostaglandin-endoperoxide synthase 1: 142948232, ptgs1 (142964433); prostaglandin-endoperoxide synthase 2: ptgs2b (142946783).
* Prostaglandin G2 <=> Arachidonate. Arachidonate + 2 Oxygen <=> Prostaglandin G2 (R01590, EC 1.14.99.1). Catalysed by prostaglandin-endoperoxide synthase 1: 142948232, ptgs1; prostaglandin-endoperoxide synthase 2: ptgs2b.
* Arachidonate <=> Phosphatidylcholine. Phosphatidylcholine + H2O <=> 1-Acyl-sn-glycero-3-phosphocholine + Arachidonate (R01317, EC 3.1.1.4). Catalysed by cytosolic phospholipase A2: 142946782; calcium-independent phospholipase A2: pla2g6.
* Nicotinamide-beta-riboside <=> Nicotinamide D-ribonucleotide. Nicotinamide D-ribonucleotide + H2O <=> Nicotinamide-beta-riboside + Orthophosphate (R02323, EC 3.1.3.5). Catalysed by 5'-nucleotidase: 142942244, nt5c2a, nt5c2l1, nt5c2b, 142968299, nt5c1aa.
* Nicotinamide D-ribonucleotide <=> NAD+. NAD+ + H2O <=> AMP + Nicotinamide D-ribonucleotide (R00103, EC 3.6.1.22). Catalysed by NAD+ diphosphatase: nudt12.
* Nicotinamide D-ribonucleotide <=> NAD+. ATP + Nicotinamide D-ribonucleotide <=> Diphosphate + NAD+ (R00137, EC 2.7.7.1, 2.7.7.18). Catalysed by nicotinamide mononucleotide adenylyltransferase: nmnat2.
* Nicotinamide D-ribonucleotide <=> Nicotinamide. Nicotinamide D-ribonucleotide + Diphosphate <=> Nicotinamide + 5-Phospho-alpha-D-ribose 1-diphosphate (R01271, EC 2.4.2.12). Catalysed by nicotinamide phosphoribosyltransferase: nampt1 (142971011).
* Nicotinamide-beta-riboside <=> Nicotinamide D-ribonucleotide. ATP + Nicotinamide-beta-riboside <=> ADP + Nicotinamide D-ribonucleotide (R02324, EC 2.7.1.22). Catalysed by nicotinamide/nicotinate riboside kinase: mibp2, mibp, 142956517.
* Deoxycytidine <=> Deoxyuridine. Deoxycytidine + H2O <=> Deoxyuridine + Ammonia (R02485, EC 3.5.4.5). Catalysed by cytidine deaminase: 142950963.
* Deoxyuridine <=> dUMP. ATP + Deoxyuridine <=> ADP + dUMP (R02099, EC 2.7.1.21). Catalysed by thymidine kinase: tk1.
